# Valine, leucine and isoleucine degradation - Arthrobacter sp. PAMC25284
KEGG pathway artc00280
Organism: Arthrobacter sp. PAMC25284 (Prokaryotes > Bacteria > Actinomycetota > Arthrobacter)
Derived from the reference map by orthology, which does not show that the pathway is active here.
Only part of this genome's gene assignments is listed here.
Class: Metabolism > Amino acid metabolism

## Reactions
4-Methyl-2-oxopentanoate + Thiamin diphosphate => 3-Methyl-1-hydroxybutyl-ThPP. 4-Methyl-2-oxopentanoate + Thiamin diphosphate <=> 3-Methyl-1-hydroxybutyl-ThPP + CO2 (R07601, EC 1.2.4.4). Catalysed by 2-oxoisovalerate dehydrogenase E1 component subunit beta: KY499_06000.
3-Methyl-1-hydroxybutyl-ThPP + Enzyme N6-(lipoyl)lysine <=> [Dihydrolipoyllysine-residue (2-methylpropanoyl)transferase] S-(3-methylbutanoyl)dihydrolipoyllysine + Thiamin diphosphate (R07602, EC 1.2.4.4). Catalysed by 2-oxoisovalerate dehydrogenase E1 component subunit beta: KY499_06000.
Enzyme N6-(dihydrolipoyl)lysine => Enzyme N6-(lipoyl)lysine. Enzyme N6-(dihydrolipoyl)lysine + NAD+ <=> Enzyme N6-(lipoyl)lysine + NADH + H+ (R07618, EC 1.8.1.4). Catalysed by dihydrolipoyl dehydrogenase: lpdA (KY499_04715).
3-Methyl-2-oxobutanoic acid + Thiamin diphosphate => 2-Methyl-1-hydroxypropyl-ThPP. 3-Methyl-2-oxobutanoic acid + Thiamin diphosphate <=> 2-Methyl-1-hydroxypropyl-ThPP + CO2 (R07599, EC 1.2.4.4). Catalysed by 2-oxoisovalerate dehydrogenase E1 component subunit beta: KY499_06000.
2-Methyl-1-hydroxypropyl-ThPP + Enzyme N6-(lipoyl)lysine <=> [Dihydrolipoyllysine-residue (2-methylpropanoyl)transferase] S-(2-methylpropanoyl)dihydrolipoyllysine + Thiamin diphosphate (R07600, EC 1.2.4.4). Catalysed by 2-oxoisovalerate dehydrogenase E1 component subunit beta: KY499_06000.
(S)-3-Methyl-2-oxopentanoic acid + Thiamin diphosphate => 2-Methyl-1-hydroxybutyl-ThPP. (S)-3-Methyl-2-oxopentanoic acid + Thiamin diphosphate <=> 2-Methyl-1-hydroxybutyl-ThPP + CO2 (R07603, EC 1.2.4.4). Catalysed by 2-oxoisovalerate dehydrogenase E1 component subunit beta: KY499_06000.
Enzyme N6-(lipoyl)lysine + 2-Methyl-1-hydroxybutyl-ThPP => [Dihydrolipoyllysine-residue (2-methylpropanoyl)transferase] S-(2-methylbutanoyl)dihydrolipoyllysine + Thiamin diphosphate. 2-Methyl-1-hydroxybutyl-ThPP + Enzyme N6-(lipoyl)lysine <=> [Dihydrolipoyllysine-residue (2-methylpropanoyl)transferase] S-(2-methylbutanoyl)dihydrolipoyllysine + Thiamin diphosphate (R07604, EC 1.2.4.4). Catalysed by 2-oxoisovalerate dehydrogenase E1 component subunit beta: KY499_06000.
Acetyl-CoA <=> Acetoacetyl-CoA. 2 Acetyl-CoA <=> CoA + Acetoacetyl-CoA (R00238, EC 2.3.1.9). Catalysed by acetyl-CoA C-acetyltransferase: KY499_10290.
L-3-Aminoisobutanoate <=> (S)-Methylmalonate semialdehyde. L-3-Aminoisobutanoate + 2-Oxoglutarate <=> (S)-Methylmalonate semialdehyde + L-Glutamate (R04188, EC 2.6.1.22). Catalysed by 4-aminobutyrate aminotransferase / (S)-3-amino-2-methylpropionate transaminase / 5-aminovalerate transaminase: gabT (KY499_15075).
